One subsystem of AGORA2 Pseudomonas stutzeri TS44, a genome-scale metabolic model of Pseudomonas stutzeri TS44, version 2.01: 9 reactions and 8 genes.
Reactions are grouped by the subsystem they have in other AGORA2 strains.

1. Nitrogen:(NAD) oxidoreductase (N2O-forming), EC 1.7.2.4
   proton + Nitrous oxide + Nicotinamide adenine dinucleotide - reduced -> Water + Nitrogen + Nicotinamide adenine dinucleotide  (cytoplasm)
   Genes: YO5_RS07370 or YO5_RS19210
   MetaNetX MNXR29250

2. Cytochrome cd1 nitrite reductase (EC:1.7.2.1)
   Ferricytochrome c + Water + Nitric oxide <-> Ferrocytochrome C + 2 proton + Nitrite  (cytoplasm)
   Genes: 477228.3.1102_47.peg or 477228.3.1103_43.peg or 477228.3.1358_47.peg
   MetaNetX MNXR71323

3. nitric oxide dioxygenase, EC 1.14.12.17
   Nicotinamide adenine dinucleotide - reduced + 2 Nitric oxide + 2 O2 -> proton + Nicotinamide adenine dinucleotide + 2 Nitrate  (cytoplasm)
   Genes: 477228.3.3037_87.peg
   MetaNetX MNXR3849

4. nitrate reductase NADH, EC 1.7.1.1
   proton + Nicotinamide adenine dinucleotide - reduced + Nitrate -> Water + Nicotinamide adenine dinucleotide + Nitrite  (cytoplasm)
   Genes: 477228.3.2651_37.peg

5. nitrate reductase NADPH, EC 1.7.1.3
   proton + Nicotinamide adenine dinucleotide phosphate - reduced + Nitrate -> Water + Nicotinamide adenine dinucleotide phosphate + Nitrite  (cytoplasm)
   Genes: 477228.3.2651_37.peg
   MetaNetX MNXR6576

6. nitric oxide dioxygenase, EC 1.14.12.17
   Nicotinamide adenine dinucleotide phosphate - reduced + 2 Nitric oxide + 2 O2 -> proton + Nicotinamide adenine dinucleotide phosphate + 2 Nitrate  (cytoplasm)
   Genes: 477228.3.3037_87.peg
   MetaNetX MNXR3850

7. Ureidoglycolate hydrolase, EC 3.5.3.19
   Water + 2 proton + (-)-Ureidoglycolate -> Carbon dioxide + glyoxylate + 2 Ammonium  (cytoplasm)
   Genes: YO5_RS04210
   MetaNetX MNXR84388

8. Nitrous-oxide:(acceptor) oxidoreductase (NO-forming), periplasmatic
   Menaquinol 8 [cytoplasm] + 2 Nitric oxide [periplasm] <-> Water [periplasm] + Menaquinone 8 [cytoplasm] + Nitrous oxide [periplasm]

9. Nitrous-oxide reductase (Menaquinol), periplasmatic
   Menaquinone 8 [cytoplasm] + Nitrous oxide [periplasm] -> Water [periplasm] + Menaquinol 8 [cytoplasm] + Nitrogen [periplasm]

Genes: YO5_RS07370, YO5_RS19210, 477228.3.1102_47.peg, 477228.3.1103_43.peg, 477228.3.1358_47.peg, 477228.3.3037_87.peg, 477228.3.2651_37.peg, YO5_RS04210

Subsystem: Nitrogen metabolism